One subsystem of 47770.632 (emmamglass/ProbioticsAndWomensHealth), a genome-scale metabolic model of Lactobacillus crispatus: 9 reactions and 13 genes.
The model file names no subsystems; reactions are grouped by the subsystem or pathway that their identifiers have in BiGG, VMH, KEGG or MetaCyc, so a group may be only a fragment of its pathway.
Identifiers like lai:LAC30SC_06900 are KEGG genes, often of other species, which seem to stand in for this genome's matching genes.

1. Carbamoyl-phosphate:L-ornithine carbamoyltransferase, EC 2.1.3.3
   Ornithine + Carbamoylphosphate => Citrulline + Phosphate + H+  (cytosol)
   Genes: lai:LAC30SC_06900 or stq:Spith_0607

2. Urea-1-carboxylate amidohydrolase, EC 3.5.1.54
   Allophanate + H2O + 3 H+ => 2 CO2 + 2 NH3  (cytosol)
   Genes: ndp:E2C04_14660

3. Ornithine Decarboxylase, EC 4.1.1.17
   Ornithine + H+ => Putrescine + CO2  (cytosol)
   Genes: lcr:LCRIS_01073 or lhe:lhv_1785

4. Acetyl-Coa:Putrescine N-Acetyltransferase, EC 2.3.1.57
   Acetyl-CoA + Putrescine => N-Acetylputrescine + CoA + H+  (cytosol)
   Genes: erd:G7062_04150 or bwe:BcerKBAB4_4907

5. L-Ornithine Ammonia-Lyase (Cyclizing; L-Proline-Forming), EC 4.3.1.12
   Ornithine => L-Proline + NH3  (cytosol)
   Genes: car:cauri_1343

6. rxn05124, EC 1.4.3.-, 1.4.3.M3
   gamma-L-Glutamylputrescine + H2O + O2 => gamma-glutamyl-gamma-butyraldehyde + NH3 + H2O2  (cytosol)
   Genes: bac:BamMC406_5161

7. ARGININE-DEIMINASE-RXN, EC 3.5.3.6
   H2O + L-Arginine => NH3 + Citrulline  (cytosol)
   Genes: lcr:LCRIS_01250

8. Amino-Acid N-Acetyltransferase, EC 2.3.1.1
   Acetyl-CoA + L-Glutamate => N-Acetyl-L-glutamate + CoA + H+  (cytosol)
   Genes: pchi:PC41400_23410 or vcy:IX92_17125

9. 4-Guanidinobutanamide amidohydrolase, EC 3.5.1.4
   4-Guanidinobutanamide + H2O => 4-Guanidinobutanoate + NH3  (cytosol)
   Genes: lagg:B0E33_10030

Genes: lai:LAC30SC_06900, stq:Spith_0607, ndp:E2C04_14660, lcr:LCRIS_01073, lhe:lhv_1785, car:cauri_1343, bac:BamMC406_5161, erd:G7062_04150, bwe:BcerKBAB4_4907, lcr:LCRIS_01250, pchi:PC41400_23410, vcy:IX92_17125, lagg:B0E33_10030

Subsystem: Arginine and proline metabolism